NAD metabolism in Clostridioides difficile QCD 37x79
Subsystem of AGORA2 Clostridioides difficile QCD 37x79, a genome-scale metabolic model of Clostridioides difficile QCD 37x79, version 2.01. It holds 21 reactions and 25 genes.

reaction | equation | compartment | EC | gene rule | PMID
ASPO1: L-aspartate oxidase | L-aspartate + Water + O2 => Hydrogen peroxide + Ammonium + Oxaloacetate | cytosol | 1.4.3.16 | AEC_RS0213410 or KNZ77_RS11635 [WP_003430790.1] | -
ASPO5: L-aspartate oxidase | L-aspartate + Fumarate => proton + Iminoaspartate + Succinate | cytosol | 1.4.3.16 | - | -
QULNS: quinolinate synthase | Dihydroxyacetone phosphate + Iminoaspartate => 2 Water + hydrogenphosphate + quinolinate(2-) | cytosol | 4.1.99.- | 479834.4.1792.peg | -
NNDPR: Nicotinate-Nucleotide Diphosphorylase (Carboxylating) | 2 proton + 5-Phospho-alpha-D-ribose 1-diphosphate + quinolinate(2-) => Carbon dioxide + Nicotinate D-ribonucleotide + Diphosphate | cytosol | 2.4.2.19 | 479834.4.1790.peg | -
NNATr: Nicotinate-Nucleotide Adenylyltransferase | ATP + proton + Nicotinate D-ribonucleotide => Deamino-NAD+ + Diphosphate | cytosol | 2.7.7.1, 2.7.7.18 | 479834.4.2055.peg | -
NADS1: NAD synthase (nh3) | ATP + Deamino-NAD+ + Ammonium => AMP + proton + Nicotinamide adenine dinucleotide + Diphosphate | cytosol | 6.3.1.5, 6.3.5.1 | 479834.4.236.peg | -
NADS2: NAD Synthase (Glutamine-Hydrolysing) | ATP + Deamino-NAD+ + L-glutamine + Water => AMP + L-glutamate + proton + Nicotinamide adenine dinucleotide + Diphosphate | cytosol | 6.3.5.1 | WP_009888046.1 | -
NNDMBRT: Nicotinate-nucleotide dimethylbenzimidazole phosphoribosyltransferase | 5,6-Dimethylbenzimidazole + Nicotinate D-ribonucleotide => N1-(5-Phospho-alpha-D-ribosyl)-5,6-dimethylbenzimidazole + proton + Nicotinate | cytosol | 2.4.2.21 | cobT [WP_003437772.1] or AEC_RS0218990 | -
NAPRT: NAPRTase | proton + Nicotinate + 5-Phospho-alpha-D-ribose 1-diphosphate => Nicotinate D-ribonucleotide + Diphosphate | cytosol | 2.4.2.11 | AEC_RS0219530 or KNZ77_RS17825 [WP_003427657.1] | -
NT5C: Nicotinate D-Ribonucleotide Phosphohydrolase | Water + Nicotinate D-ribonucleotide => Nicotinate D-ribonucleoside + hydrogenphosphate | cytosol | 3.1.3.-, 3.1.3.5 | AEC_RS0214280 | -
NP1_r: nucleotide phosphatase | proton + Nicotinate + alpha-D-Ribose 1-phosphate <=> Nicotinate D-ribonucleoside + hydrogenphosphate | cytosol | 2.4.2.1 | AEC_RS0207365 or KNZ77_RS05985 [WP_009888977.1] | -
r0527: Nicotinamide-D-Ribonucleotide Amidohydrolase | Water + NMN <=> Ammonium + Nicotinate D-ribonucleotide | cytosol | 3.5.1.42 | WP_009891628.1 or AEC_RS0217590 | -
ASPO6: L-aspartate oxidase | L-aspartate + O2 => Hydrogen peroxide + proton + Iminoaspartate | cytosol | 1.4.3.16 | 479834.4.1791.peg | -
HMR_7677: Aldehyde:Oxygen Oxidoreductase | 1-methylnicotinamide + Water + O2 => N1-Methyl-4-Pyridone-5-Carboxamide + Hydrogen peroxide + proton | cytosol | 1.2.3.1 | WP_009890206.1 or WP_009893443.1 or WP_009890192.1 | -
HMR_7678: Aldehyde:Oxygen Oxidoreductase | 1-methylnicotinamide + Water + O2 => N1-Methyl-2-Pyridone-5-Carboxamide + Hydrogen peroxide + proton | cytosol | 1.2.3.1 | WP_009890206.1 or WP_009890192.1 or WP_009893443.1 | -
NADK: NAD Kinase | ATP + Nicotinamide adenine dinucleotide => ADP + proton + Nicotinamide adenine dinucleotide phosphate | cytosol | 2.7.1.23 | AEC_RS0206550 | -
NADK2: NAD kinase (dTTP) | dTTP + Nicotinamide adenine dinucleotide => dTDP + proton + Nicotinamide adenine dinucleotide phosphate | cytosol | 2.7.1.23 | AEC_RS0206550 | -
NMNAT: nicotinamide-nucleotide adenylyltransferase | ATP + proton + NMN => Nicotinamide adenine dinucleotide + Diphosphate | cytosol | 2.7.7.1, 2.7.7.18 | WP_009893726.1 or AEC_RS0214220 | -
NMNPH: NMN phosphatase | ADP + proton + NMN => ATP + N-Ribosylnicotinamide | cytosol | 3.1.3.2 | AEC_RS0207865 | -
PNP: Purine-Nucleoside Phosphorylase | hydrogenphosphate + N-Ribosylnicotinamide <=> proton + Nicotinamide + alpha-D-Ribose 1-phosphate | cytosol | 2.4.2.-, 2.4.2.1 | AEC_RS0207365 or KNZ77_RS05985 [WP_009888977.1] | -
NNAM: nicotinamidase | Water + Nicotinamide => Nicotinate + Ammonium | cytosol | 3.5.1.19 | AEC_RS0208320 | -

Genes: AEC_RS0213410, KNZ77_RS11635, 479834.4.1791.peg, WP_009890206.1, WP_009893443.1, WP_009890192.1, AEC_RS0206550, 479834.4.236.peg, WP_009888046.1, AEC_RS0219530, KNZ77_RS17825, WP_009893726.1, AEC_RS0214220, AEC_RS0207865, AEC_RS0208320, 479834.4.2055.peg, cobT, AEC_RS0218990, 479834.4.1790.peg, AEC_RS0207365, KNZ77_RS05985, AEC_RS0214280, 479834.4.1792.peg, WP_009891628.1, AEC_RS0217590